552398.0 (lanl/friendlyNets): Terpenoid backbone biosynthesis
Organism: Ruminococcaceae bacterium D16
11 reactions and 7 genes.
The model file names no subsystems; reactions are grouped by the subsystem or pathway that their identifiers have in BiGG, VMH, KEGG or MetaCyc, so a group may be only a fragment of its pathway.

1. 1-Deoxy-D-xylulose-5-phosphate isomeroreductase, EC 1.1.1.267
   2-C-methyl-D-erythritol4-phosphate + NADP ⇌ 1-deoxy-D-xylulose5-phosphate + NADPH + H+  (cytosol)
   Genes: EGJ48111.1

2. ATP:4-(Cytidine 5'-diphospho)-2-C-methyl-D-erythritol 2-phosphotransferase, EC 2.7.1.148
   4--cytidine5-diphospho-2-C-methyl-D-erythritol + ATP → 2-phospho-4--cytidine5-diphospho-2-C-methyl-D-erythritol + ADP + H+  (cytosol)
   Genes: EGJ46550.2

3. 1-hydroxy-2-methyl-2-(E)-butenyl 4-diphosphate reductase (dmpp), EC 1.17.1.2
   1-Hydroxy-2-methyl-2-butenyl 4-diphosphate + NADH + H+ → H2O + NAD + DMAPP  (cytosol)
   Genes: EQN61087.1 or EQN61088.1

4. Isopentenyl-diphosphate delta3-delta2-isomerase, EC 5.3.3.2
   Isopentenyldiphosphate ⇌ DMAPP  (cytosol)
   Genes: EGJ47557.1

5. Dimethylallyl-diphosphate:isopentenyl-diphosphate, EC 2.5.1.1
   Isopentenyldiphosphate + DMAPP → PPi + H+ + Geranyldiphosphate  (cytosol)

6. Geranyl-diphosphate:isopentenyl-diphosphate geranyltrans-transferase, EC 2.5.1.10
   Geranyldiphosphate + Isopentenyldiphosphate → PPi + H+ + Farnesyldiphosphate  (cytosol)
   Genes: EGJ47766.1

7. (2E,6E)-farnesyl-diphosphate:isopentenyl-diphosphate farnesyltranstransferase (adding 4 isopentenyl units), EC 2.5.1.30
   4 Isopentenyldiphosphate + Farnesyldiphosphate → 4 PPi + 4 H+ + all-trans-Heptaprenyl diphosphate  (cytosol)
   Genes: EGJ46450.2

8. isopentenyl-diphosphate:NAD(P)+ oxidoreductase, EC 1.17.1.2
   NADPH + H+ + 1-Hydroxy-2-methyl-2-butenyl 4-diphosphate → H2O + NADP + Isopentenyldiphosphate  (cytosol)
   Genes: EQN61087.1 or EQN61088.1

9. (2E,6E)-farnesyl-diphosphate:isopentenyl-diphosphate cistransferase (adding 8 isopentenyl units), EC 2.5.1.31
   7 Isopentenyldiphosphate + trans,trans,cis-Geranylgeranyl diphosphate → 7 PPi + 7 H+ + Bactoprenyl diphosphate  (cytosol)

10. (R)-Mevalonate:NADP+ oxidoreductase (CoA acylating), EC 1.1.1.34
   2 NADPH + 2 H+ + HMG-CoA → Mevalonic acid + 2 NADP + CoA  (cytosol)

11. isopentenyl phosphate kinase, EC 2.7.4.-, 2.7.4.26
   ATP + H+ + Isopentenyl phosphate → ADP + Isopentenyldiphosphate  (cytosol)